AGORA2 Delftia acidovorans CCUG 274B: genome-scale metabolic model of Delftia acidovorans CCUG 274B (version 2.01)
AGORA2 reconstructs the metabolism of human-associated microbes: drafts from KBase/ModelSEED refined with the DEMETER pipeline (Heinken et al. 2023, PMID 36658342).

The model has 2137 reactions, 2099 metabolites and 1619 genes. Metabolites by compartment: cytosol 1771, extracellular space 164, periplasm 164.

Subsystems (reactions, genes):
- Transport, periplasmatic: 343, 0
- Glycerophospholipid metabolism: 197, 78
- Exchange/demand reaction: 179, 117
- Fatty acid synthesis: 134, 86
- Nucleotide interconversion: 74, 64
- Xenobiotics metabolism: 62, 73
- Valine, leucine, and isoleucine metabolism: 42, 94
- Arginine and proline metabolism: 40, 64
- Cell wall biosynthesis: 38, 38
- Flavonoid, isoflavonoid, and polyphenol metabolism: 31, 31
- Folate metabolism: 30, 41
- Fatty acid oxidation: 30, 59
- Vitamin B12 metabolism: 30, 30
- Lipopolysaccharide biosynthesis: 30, 21
- Methionine and cysteine metabolism: 29, 60
- Phenylalanine metabolism: 29, 58
- Reactions with no subsystem: 28, 28
- Glycolysis/gluconeogenesis: 26, 56
- Citric acid cycle: 22, 26
- Glyoxylate and dicarboxylate metabolism: 22, 44
- Pentose phosphate pathway: 22, 29
- Glycine, serine, alanine, and threonine metabolism: 22, 56
- Tyrosine metabolism: 21, 67
- Pyruvate metabolism: 21, 51
- Histidine metabolism: 21, 38
- Terpenoid backbone biosynthesis: 21, 19
- Pyrimidine catabolism: 20, 24
- Lysine metabolism: 20, 25
- Benzoate degradation: 19, 29
- Tryptophan metabolism: 19, 47
- Peptide metabolism: 19, 9
- NAD metabolism: 19, 33
- Propanoate metabolism: 18, 59
- Pentose and glucuronate interconversions: 17, 24
- Butanoate metabolism: 16, 50
- Fructose and mannose metabolism: 16, 31
- Vitamin B6 metabolism: 15, 33
- Miscellaneous: 15, 48
- Aminosugar metabolism: 15, 18
- Ubiquinone and other terpenoid-quinone biosynthesis: 15, 16
- Glutathione metabolism: 14, 29
- Sulfur metabolism: 14, 33
- Vitamin B2 metabolism: 14, 26
- Inositol phosphate metabolism: 13, 16
- Thiamine metabolism: 13, 19
- CoA synthesis: 12, 14
- Glutamate metabolism: 12, 14
- Purine synthesis: 12, 14
- Aminobenzoate degradation: 11, 19
- Urea cycle: 11, 22
- Alanine and aspartate metabolism: 10, 33
- Beta-alanine metabolism: 9, 18
- Purine catabolism: 9, 29
- Pyrimidine synthesis: 9, 20
- Heme synthesis: 9, 9
- Drug metabolism: 8, 2
- Biotin metabolism: 8, 11
- Ascorbate and aldarate metabolism: 7, 15
- Vitamin A metabolism: 7, 16
- N-glycan degradation: 6, 6
- Galactose metabolism: 5, 8
- Tetrahydrobiopterin metabolism: 5, 5
- Cholesterol metabolism: 5, 7
- Starch and sucrose metabolism: 5, 11
- Nitrogen metabolism: 5, 4
- Others: 5, 10
- Unassigned: 5, 6
- Nucleotide sugar metabolism: 4, 8
- Phenylpropanoid biosynthesis: 4, 2
- Steroid metabolism: 4, 15
- Bile acid metabolism: 4, 12
- Squalene and cholesterol synthesis: 4, 6
- Methane metabolism: 4, 2
- O-glycan degradation: 4, 1
- Sphingolipid metabolism: 4, 2
- Naphthalene degradation: 4, 7
- Zeatin biosynthesis: 3, 4
- Tropane, piperidine and pyridine alkaloid biosynthesis: 3, 2
- Nucleotide salvage pathway: 3, 7
- Geraniol degradation: 3, 14
- Fatty acid biosynthesis: 3, 11
- Taurine and hypotaurine metabolism: 3, 5
- Primary amine metabolism: 3, 7
- D-Arginine and D-ornithine metabolism: 3, 3
- Selenoamino acid metabolism: 3, 4
- ROS detoxification: 3, 13
- Biosynthesis of 12-, 14- and 16-membered macrolides: 2, 1
- Polycyclic aromatic hydrocarbon degradation: 2, 6
- C5-branched dibasic acid metabolism: 2, 6
- Fluorobenzoate degradation: 2, 4
- Toluene degradation: 2, 12
- Indole alkaloid biosynthesis: 2, 2
- Atrazine degradation: 2, 4
- Oxidative phosphorylation: 2, 3
- Diterpenoid biosynthesis: 2, 6
- tRNA Charging: 2, 3
- Xylene degradation: 2, 1
- Histone phosphorylation: 2, 4
- Limonene and pinene degradation: 2, 2
- Isoquinoline alkaloid biosynthesis: 2, 2
- Carbon fixation pathways in prokaryotes: 1, 20
- Plant polysaccharide degradation: 1, 1
- Transport, extracellular: 1, 0
- Diphthamide synthesis: 1, 2
- Nicotine degradation: 1, 1
- Arachidonic acid metabolism: 1, 2
- Biosynthesis of siderophore group nonribosomal peptides: 1, 2
- Oxalate metabolism: 1, 1
- Cyanoamino acid metabolism: 1, 2
- Aminophosphonate metabolism: 1, 2
- Phosphonate and phosphinate metabolism: 1, 1
- Carbon fixation in photosynthetic organisms: 1, 1
- Bile acid synthesis: 1, 9